One subsystem of AGORA2 Streptococcus pneumoniae SP23 BS72, a genome-scale metabolic model of Streptococcus pneumoniae SP23 BS72, version 2.01: 5 reactions and 5 genes.

reaction | equation | compartment | EC | gene rule | PMID
Hydroxymethylglutaryl CoA synthase | CoA + H+ + Hydroxymethylglutaryl-CoA ⇌ Acetoacetyl-CoA + Acetyl-CoA + H2O | cytosol | 2.3.3.10 | CGSSP23BS72_RS17860 | -
Mevalonate Kinase (ATP) Cytosol | ATP + (R)-mevalonate → (R)-5-phosphonatomevalonate(3-) + ADP + H+ | cytosol | - | CGSSP23BS72_RS14235 | -
Phosphomevalonate Kinase, Cytosol | (R)-5-phosphonatomevalonate(3-) + ATP → (R)-5-Diphosphomevalonate + ADP | cytosol | - | CGSSP23BS72_RS14245 | -
Diphosphomevalonate Decarboxylase, Cytosol | (R)-5-Diphosphomevalonate + ATP → ADP + CO2 + Isopentenyl diphosphate + phosphate | cytosol | - | CGSSP23BS72_RS14240 | -
Isopentenyl-Diphosphate D-Isomerase | Isopentenyl diphosphate ⇌ Dimethylallyl diphosphate | cytosol | 5.3.3.2 | CGSSP23BS72_RS14250 | -

Subsystem: Squalene and cholesterol synthesis